A KEGG organism pathway
Organism: Mycoplasmopsis canis LV (Prokaryotes > Bacteria > Mycoplasmatota > Mycoplasmopsis)
Genes are placed on KEGG's reference pathway by orthology. The organism may not use every step.

Reactions
Enzyme N6-(dihydrolipoyl)lysine => Enzyme N6-(lipoyl)lysine. Enzyme N6-(dihydrolipoyl)lysine + NAD+ <=> Enzyme N6-(lipoyl)lysine + NADH + H+ (R07618, EC 1.8.1.4). Catalysed by dihydrolipoyl dehydrogenase: AAW50_01890.
Propanoate <=> Propanoyl phosphate. ATP + Propanoate <=> ADP + Propanoyl phosphate (R01353, EC 2.7.2.1). Catalysed by acetate kinase: AAW50_02160.

The pathway described above: Propanoate metabolism - Mycoplasmopsis canis LV
KEGG pathway mcas00640
Class: Metabolism > Carbohydrate metabolism
